One subsystem of Pseudomonas_aeruginosa_F30658_SEED_model (liaochen1988/Source_code_for_Pseudomonas_Metabolomics_Paper), a genome-scale metabolic model of Pseudomonas aeruginosa: 4 reactions and 16 genes.
The model file names no subsystems; reactions are grouped by the subsystem or pathway that their identifiers have in BiGG, VMH, KEGG or MetaCyc, so a group may be only a fragment of its pathway.

1. ATP:glycerol 3-phosphotransferase, EC 2.7.1.30
   ATP + Glycerol ⇌ ADP + H+ + Glycerol-3-phosphate  (cytosol_0)
   Genes: fig|287.6614.peg.1532 or fig|287.6614.peg.1535 or fig|287.6614.peg.2150

2. Glycerol:NAD+ oxidoreductase, EC 1.1.1.-, 1.1.1.1, 1.1.1.21
   NAD + Glycerol ⇌ NADH + H+ + D-Glyceraldehyde  (cytosol_0)
   Genes: fig|287.6614.peg.6804 or fig|287.6614.peg.6524 or fig|287.6614.peg.4614 or fig|287.6614.peg.3737 or fig|287.6614.peg.3358

3. D-Glyceraldehyde:NAD+ oxidoreductase, EC 1.2.1.3
   H2O + NAD + D-Glyceraldehyde → NADH + 2 H+ + Glycerate  (cytosol_0)
   Genes: fig|287.6614.peg.1043 or fig|287.6614.peg.800 or fig|287.6614.peg.3744 or fig|287.6614.peg.6686 or fig|287.6614.peg.396 or fig|287.6614.peg.3594 or fig|287.6614.peg.242

4. propane-1,3-diol:NAD+ 1-oxidoreductase, EC 1.1.1.202
   NAD + 1,3-Propanediol ⇌ NADH + H+ + 3-Hydroxypropanal  (cytosol_0)
   Genes: fig|287.6614.peg.3474 or fig|287.6614.peg.3474

Genes: fig|287.6614.peg.1532, fig|287.6614.peg.1535, fig|287.6614.peg.2150, fig|287.6614.peg.6804, fig|287.6614.peg.6524, fig|287.6614.peg.4614, fig|287.6614.peg.3737, fig|287.6614.peg.3358, fig|287.6614.peg.3474, fig|287.6614.peg.1043, fig|287.6614.peg.800, fig|287.6614.peg.3744, fig|287.6614.peg.6686, fig|287.6614.peg.396, fig|287.6614.peg.3594, fig|287.6614.peg.242

Subsystem: Glycerolipid metabolism